One subsystem of KBase model GCF_000010985.1, a genome-scale metabolic model of Deferribacter desulfuricans SSM1: 6 reactions and 6 genes.
The model file names no subsystems; reactions are grouped by the subsystem or pathway that their identifiers have in BiGG, VMH, KEGG or MetaCyc, so a group may be only a fragment of its pathway.

- deoxyribose-5-phosphate <-> Acetaldehyde + Glyceraldehyde3-phosphate in the cytosol. 2-deoxy-D-ribose-5-phosphate acetaldehyde-lyase (D-glyceraldehyde-3-phosphate-forming) (EC 4.1.2.4), encoded by DEFDS_RS05400.
- Glyceraldehyde3-phosphate + Sedoheptulose7-phosphate <-> D-fructose-6-phosphate + D-Erythrose4-phosphate in the cytosol. sedoheptulose-7-phosphate:D-glyceraldehyde-3-phosphate glyceronetransferase (EC 2.2.1.2), encoded by DEFDS_RS01775.
- Glyceraldehyde3-phosphate + Sedoheptulose7-phosphate <-> ribose-5-phosphate + D-Xylulose5-phosphate in the cytosol. Sedoheptulose-7-phosphate:D-glyceraldehyde-3-phosphate glycolaldehyde transferase (EC 2.2.1.1), encoded by DEFDS_RS00365.
- ribose-5-phosphate <-> D-Ribulose5-phosphate in the cytosol. D-ribose-5-phosphate aldose-ketose-isomerase (EC 5.3.1.6), encoded by DEFDS_RS02425.
- D-Ribulose5-phosphate <-> D-Xylulose5-phosphate in the cytosol. D-Ribulose-5-phosphate 3-epimerase (EC 5.1.3.1), encoded by DEFDS_RS10720.
- ATP + ribose-5-phosphate <-> AMP + H+ + PRPP in the cytosol. ATP:D-ribose-5-phosphate diphosphotransferase (EC 2.7.6.1), encoded by DEFDS_RS02305.

Subsystem: Pentose phosphate pathway